Vitamin B6 metabolism in an organism or community that the file does not name
Subsystem of . (ModelSEED/MicrobiomeNotebooks), a genome-scale metabolic model of an organism or community that the file does not name. It holds 10 reactions and 10 genes.
The model file names no subsystems; reactions are grouped by the subsystem or pathway that their identifiers have in BiGG, VMH, KEGG or MetaCyc, so a group may be only a fragment of its pathway.

1. NAD-dependent threonine 4-phosphate dehydrogenase (rxn03951_c0), EC 1.1.1.262
   NAD + 4-(Phosphonooxy)-threonine <-> NADH + H+ + 2-Amino-3-oxo-4-phosphonooxybutyrate  (cytosol)
   Genes: KBDCAC_04360

2. 4-phospho-D-erythronate:NAD+ 2-oxidoreductase (rxn02939_c0), EC 1.1.1.290
   NAD + 4-Phosphoerythronate <-> NADH + H+ + 2-Oxo-3-hydroxy-4-phosphobutanoate  (cytosol)
   Genes: KBDCAC_12265 or KBDCAC_14905

3. O-Phospho-4-hydroxy-L-threonine:2-oxoglutarate aminotransferase (rxn03445_c0), EC 2.6.1.52
   2-Oxoglutarate + 4-(Phosphonooxy)-threonine <-> L-Glutamate + 2-Oxo-3-hydroxy-4-phosphobutanoate  (cytosol)
   Genes: KBDCAC_13565

4. O-Phospho-4-hydroxy-L-threonine phospho-lyase (adding water) (rxn03446_c0), EC 4.2.3.1
   H2O + 4-(Phosphonooxy)-threonine -> Phosphate + 4-Hydroxy-L-threonine  (cytosol)
   Genes: KBDCAC_04435

5. ATP:pyridoxine 5'-phosphotransferase (rxn01396_c0), EC 2.7.1.-, 2.7.1.35
   ATP + Pyridoxol -> ADP + H+ + Pyridoxine phosphate  (cytosol)
   Genes: KBDCAC_01930 or KBDCAC_08080

6. Pyridoxine 5-phosphate:oxygen oxidoreductase (deaminating) (rxn00209_c0), EC 1.4.3.5
   O2 + Pyridoxine phosphate -> Pyridoxal phosphate + H2O2  (cytosol)
   Genes: KBDCAC_08500 or KBDCAC_15440

7. pyridoxal-5'-phosphate phosphohydrolase (rxn00123_c0), EC 3.1.3.74
   H2O + Pyridoxal phosphate -> Phosphate + Pyridoxal  (cytosol)
   Genes: KBDCAC_13410

8. ATP:pyridoxal 5'-phosphotransferase (rxn00124_c0), EC 2.7.1.35
   ATP + Pyridoxal -> ADP + Pyridoxal phosphate + H+  (cytosol)
   Genes: KBDCAC_01930 or KBDCAC_08080

9. ATP:pyridoxal 5'-phosphotransferase (rxn01807_c0), EC 2.7.1.35
   ATP + PM -> ADP + H+ + Pyridoxamine phosphate  (cytosol)
   Genes: KBDCAC_01930 or KBDCAC_08080

10. Pyridoxamine-5'-phosphate:oxygen oxidoreductase (deaminating) (rxn00208_c0), EC 1.4.3.5
   H2O + O2 + Pyridoxamine phosphate -> NH3 + Pyridoxal phosphate + H2O2  (cytosol)
   Genes: KBDCAC_08500 or KBDCAC_15440